Pathway: RNA degradation - Citrobacter sp. CFNIH10
KEGG pathway cir03018
Organism: Citrobacter sp. CFNIH10 (Prokaryotes > Bacteria > Enterobacteria > Citrobacter)
The steps and any description are KEGG's general ones. This genome's genes are matched to them by orthology.
Class: Genetic Information Processing > Folding, sorting and degradation

Genes:
- C2U53_14615: RNA pyrophosphohydrolase [K08311; EC 3.6.1.-]
- C2U53_20445: ribonuclease E [K08300; EC 3.1.26.12]
- C2U53_10105: ATP-dependent RNA helicase RhlB [K03732; EC 5.6.2.7]
- C2U53_03105: phosphopyruvate hydratase [K01689; EC 4.2.1.11]
- C2U53_14910: phosphopyruvate hydratase [K01689; EC 4.2.1.11]
- pnp (C2U53_06505): polyribonucleotide nucleotidyltransferase [K00962; EC 2.7.7.8]
- C2U53_17620: ATP-dependent RNA helicase RhlE [K11927; EC 5.6.2.7]
- C2U53_12695: ribonuclease R [K12573; EC 3.1.13.1]
- C2U53_06495: DEAD/DEAH family ATP-dependent RNA helicase [K05592; EC 5.6.2.7]
- C2U53_10300: DNA helicase RecQ [K03654; EC 5.6.2.4]
- rho (C2U53_10120): transcription termination factor Rho [K03628]
- C2U53_10700: permease [K00850; EC 2.7.1.11]
- pfkA (C2U53_10855): 6-phosphofructokinase [K00850; EC 2.7.1.11]
- C2U53_04845: molecular chaperone DnaK [K04043]
- groL (C2U53_12510): chaperonin GroEL [K04077; EC 5.6.1.7]
- C2U53_12660: RNA chaperone Hfq [K03666]
- ppk1 (C2U53_28815): polyphosphate kinase 1 [K00937; EC 2.7.4.1]
- C2U53_04165: polynucleotide adenylyltransferase [K00970; EC 2.7.7.19]
